160.25 (emmamglass/Bacterial_Pathogens_GENRE_Database): genome-scale metabolic model of Treponema pallidum
File 160.25.sbml in the GitHub repository emmamglass/Bacterial_Pathogens_GENRE_Database.

The model has 641 reactions, 676 metabolites and 311 genes. Metabolites by compartment: cytosol 631, extracellular 45.
The model file names no subsystems; reactions are grouped by the subsystem or pathway that their identifiers have in BiGG, VMH, KEGG or MetaCyc, so a group may be only a fragment of its pathway.

Subsystems (reactions, genes):
- Reactions with no subsystem: 125, 52
- Purine metabolism: 60, 53
- Pyrimidine metabolism: 58, 41
- Exchange and demand reactions: 46, 0
- Transport: 39, 0
- Aminoacyl-tRNA biosynthesis: 20, 25
- Glycolysis / Gluconeogenesis: 18, 15
- Pentose phosphate pathway: 12, 11
- Arginine and proline metabolism: 12, 7
- Glycerophospholipid metabolism: 12, 7
- Nicotinate and nicotinamide metabolism: 11, 12
- Terpenoid backbone biosynthesis: 9, 11
- Amino sugar and nucleotide sugar metabolism: 9, 7
- Porphyrin and chlorophyll metabolism: 9, 10
- Cysteine and methionine metabolism: 8, 6
- Alanine, aspartate and glutamate metabolism: 8, 9
- Peptidoglycan biosynthesis: 8, 13
- Folate biosynthesis: 7, 3
- Pantothenate and CoA biosynthesis: 7, 5
- Fructose and mannose metabolism: 7, 7
- Selenocompound metabolism: 6, 11
- Galactose metabolism: 6, 3
- Starch and sucrose metabolism: 6, 5
- Steroid biosynthesis: 6, 1
- Glycine, serine and threonine metabolism: 5, 5
- Pyruvate metabolism: 5, 5
- Histidine metabolism: 5, 0
- Limonene and pinene degradation: 4, 1
- Thiamine metabolism: 4, 3
- Ubiquinone and other terpenoid-quinone biosynthesis: 4, 3
- Phenylalanine metabolism: 4, 6
- Drug metabolism - other enzymes: 4, 4
- One carbon pool by folate: 4, 4
- Riboflavin metabolism: 4, 3
- Vitamin B6 metabolism: 4, 1
- Glycerolipid metabolism: 3, 2
- Nitrogen metabolism: 3, 5
- Methane metabolism: 3, 4
- D-Glutamine and D-glutamate metabolism: 3, 3
- Glyoxylate and dicarboxylate metabolism: 3, 3
- Biosynthesis of ansamycins: 3, 2
- Phenylalanine, tyrosine and tryptophan biosynthesis: 3, 1
- Biotin metabolism: 2, 2
- Lysine degradation: 2, 1
- Lysine biosynthesis: 2, 5
- Aminobenzoate degradation: 2, 2
- D-Alanine metabolism: 2, 3
- Citrate cycle (TCA cycle): 2, 2
- Chloroalkane and chloroalkene degradation: 2, 2
- Naphthalene degradation: 2, 1
- Propanoate metabolism: 2, 2
- Taurine and hypotaurine metabolism: 2, 2
- Carbon fixation in photosynthetic organisms: 2, 2
- lupanine biosynthesis: 2, 0
- Inositol phosphate metabolism: 2, 0
- Caprolactam degradation: 1, 1
- Fatty acid biosynthesis: 1, 2
- Styrene degradation: 1, 1
- Tryptophan metabolism: 1, 1
- beta-Alanine metabolism: 1, 1
- Lipopolysaccharide biosynthesis: 1, 1
- Carbon fixation pathways in prokaryotes: 1, 1
- Sulfur metabolism: 1, 2
- molybdenum cofactor biosynthesis: 1, 2
- Fatty Acid Degradation: 1, 1
- Tyrosine metabolism: 1, 1
- Butanoate metabolism: 1, 1
- Zeatin biosynthesis: 1, 1
- glycerol degradation V: 1, 1
- Biosynthesis of vancomycin group antibiotics: 1, 1
- Sphingolipid metabolism: 1, 1
- Steroid hormone biosynthesis: 1, 1
- Streptomycin biosynthesis: 1, 1
- enterobacterial common antigen biosynthesis: 1, 1
- pyruvate fermentation to acetate and lactate I: 1, 1
- Pentose and glucuronate interconversions: 1, 1
- urate conversion to allantoin II: 1, 0
- L-proline biosynthesis II (from arginine): 1, 0
- nitrite-dependent anaerobic methane oxidation: 1, 0
- L-tyrosine degradation III: 1, 0
- L-phenylalanine degradation III: 1, 0
- superpathway of chorismate metabolism: 1, 0
- superpathway of coenzyme A biosynthesis III (mammals): 1, 0
- iron reduction and absorption: 1, 0
- pyridoxal 5'-phosphate biosynthesis II: 1, 0
- phosphinothricin tripeptide biosynthesis: 1, 0
- phosalacine biosynthesis: 1, 0
- L-arginine degradation VII (arginase 3 pathway): 1, 0
- UDP-N-acetyl-D-galactosamine biosynthesis II: 1, 0
- lovastatin biosynthesis: 1, 0
- 1,3-propanediol biosynthesis (engineered): 1, 0
- nitrogen fixation II (flavodoxin): 1, 0
- hydrogen production I: 1, 0

Biomass reaction Biomass Reaction: 0.4 Protein biosynthesis + 0.15 RNA transcription + 0.05 DNA replication + 0.05 Lipid + 0.2 Cofactor Pool + 20 H2O + 20 ATP => Biomass + 20 ADP + 20 Phosphate